S69_minglc_871_04-11-2021 (andreas-wagner-uzh/community-assembly-2022): Tropane, piperidine and pyridine alkaloid biosynthesis
Organism: an organism or community that the file does not name
3 reactions.
The model file names no subsystems; reactions are grouped by the subsystem or pathway that their identifiers have in BiGG, VMH, KEGG or MetaCyc, so a group may be only a fragment of its pathway.

1. L-Lysine:NAD+ 6-oxidoreductase (deaminating)
   H2O + NAD + L-Lysine ⇌ NADH + NH3 + H+ + Allysine  (cytosol)

2. rxn12064
   L-Pipecolate → 2 H+ + delta1-Piperideine-6-L-carboxylate  (cytosol)

3. Putrescine:putrescine 4-aminobutyltransferase (ammonia-forming)
   2 Putrescine → NH3 + Homospermidine  (cytosol)